KBase model GCF_000214825.1: Fatty acid biosynthesis
Organism: Thiomicrospira cyclica ALM1
30 reactions and 9 genes.
The model file names no subsystems; reactions are grouped by the subsystem or pathway that their identifiers have in BiGG, VMH, KEGG or MetaCyc, so a group may be only a fragment of its pathway.

1. biotin-carboxyl-carrier-protein:carbon-dioxide ligase (ADP-forming), EC 6.3.4.14
   ATP + H2CO3 + Holo-[carboxylase] ⇌ ADP + Phosphate + H+ + Carboxybiotin-carboxyl-carrier protein  (cytosol)
   Genes: THICY_RS02025 and THICY_RS02030

2. Dodecanoyl-[acyl-carrier protein]:malonyl-CoA C-acyltransferase(decarboxylating, oxoacyl- and enoyl-reducing), EC 1.3.1.9, 2.3.1.86
   NADH + 2 H+ + (2E)-Dodecenoyl-[acp] → NAD + Dodecanoyl-ACP  (cytosol)
   Genes: THICY_RS04415

3. dodecanoyl-[acyl-carrier-protein]:malonyl-[acyl-carrier-protein] C-acyltransferase (decarboxylating), EC 2.3.1.179, 2.3.1.180, 2.3.1.41
   Dodecanoyl-ACP + Malonyl-acyl-carrierprotein- → CO2 + 3-oxotetradecanoyl-acp + ACP  (cytosol)
   Genes: (THICY_RS05810 and THICY_RS05830) or THICY_RS01385

4. (3R)-3-Hydroxytetradecanoyl-[acyl-carrier-protein]:NADP+ oxidoreductase, EC 1.1.1.100, 2.3.1.85, 2.3.1.86
   NADP + HMA ⇌ NADPH + 3-oxotetradecanoyl-acp  (cytosol)
   Genes: THICY_RS05820

5. [Acyl-carrier-protein] acetyltransferase
   CoA + H+ + hexadecanoyl-acp ⇌ Palmitoyl-CoA + ACP  (cytosol)
   Genes: THICY_RS05825

6. Malonyl-CoA:[acyl-carrier-protein] S-malonyltransferase, EC 2.3.1.39, 2.3.1.85, 2.3.1.86
   H+ + Malonyl-CoA + ACP ⇌ CoA + Malonyl-acyl-carrierprotein-  (cytosol)
   Genes: THICY_RS05825

7. butyryl-[acyl-carrier protein]:malonyl-[acyl-carrier-protein] C-acyltransferase (decarboxylating), EC 2.3.1.179, 2.3.1.180, 2.3.1.41
   Butyryl-ACP + Malonyl-acyl-carrierprotein- → CO2 + 3-Oxohexanoyl-[acp] + ACP  (cytosol)
   Genes: (THICY_RS05810 and THICY_RS05830) or THICY_RS01385

8. (3R)-3-Hydroxyhexanoyl-[acyl-carrier-protein]:NADP+ oxidoreductase, EC 1.1.1.100, 2.3.1.85, 2.3.1.86
   NADP + D-3-Hydroxyhexanoyl-[acp] ⇌ NADPH + 3-Oxohexanoyl-[acp]  (cytosol)
   Genes: THICY_RS05820

9. acetyl-CoA:[acyl-carrier-protein] S-acetyltransferase, EC 2.3.1.179, 2.3.1.180, 2.3.1.38
   Acetyl-CoA + ACP ⇌ CoA + Acetyl-ACP  (cytosol)
   Genes: THICY_RS05810 and THICY_RS05830

10. Acyl-[acyl-carrier-protein]:malonyl-[acyl-carrier-protein] C-acyltransferase (decarboxylating), EC 2.3.1.179, 2.3.1.180, 2.3.1.41
   Malonyl-acyl-carrierprotein- + Acetyl-ACP → CO2 + Acetoacetyl-ACP + ACP  (cytosol)
   Genes: (THICY_RS05810 and THICY_RS05830) or THICY_RS01385

11. (3R)-3-Hydroxybutanoyl-[acyl-carrier protein]:NADP+ oxidoreductase, EC 1.1.1.100, 2.3.1.85, 2.3.1.86
   NADP + (R)-3-Hydroxybutanoyl-[acyl-carrier protein] ⇌ NADPH + Acetoacetyl-ACP  (cytosol)
   Genes: THICY_RS05820

12. fatty-acyl-ACP synthase (n-C14:0ACP), mitochondrial
   H2O + 2 NADP + CO2 + Myristoyl-ACP + ACP → 2 NADPH + 2 H+ + Dodecanoyl-ACP + Malonyl-acyl-carrierprotein-  (cytosol)

13. hexanoyl-[acyl-carrier protein]:malonyl-[acyl-carrier-protein] C-acyltransferase (decarboxylating), EC 2.3.1.179, 2.3.1.180, 2.3.1.41
   H+ + Hexanoyl-ACP + Malonyl-acyl-carrierprotein- → CO2 + 3-oxooctanoyl-acp + ACP  (cytosol)
   Genes: (THICY_RS05810 and THICY_RS05830) or THICY_RS01385

14. (3R)-3-Hydroxyoctanoyl-[acyl-carrier-protein]:NADP+ oxidoreductase, EC 1.1.1.100, 2.3.1.85, 2.3.1.86
   NADP + (R)-3-Hydroxyoctanoyl-[acyl-carrier protein] ⇌ NADPH + H+ + 3-oxooctanoyl-acp  (cytosol)
   Genes: THICY_RS05820

15. Decanoyl-[acyl-carrier protein]:malonyl-[acyl-carrier-protein] C-acyltransferase (decarboxylating), EC 2.3.1.179, 2.3.1.180, 2.3.1.41
   Decanoyl-ACP + Malonyl-acyl-carrierprotein- → CO2 + 3-oxododecanoyl-acp + ACP  (cytosol)
   Genes: (THICY_RS05810 and THICY_RS05830) or THICY_RS01385

16. (3R)-3-Hydroxydodecanoyl-[acyl-carrier-protein]:NADP+ oxidoreductase, EC 1.1.1.100, 2.3.1.85, 2.3.1.86
   NADP + D-3-Hydroxydodecanoyl-[acp] ⇌ NADPH + 3-oxododecanoyl-acp  (cytosol)
   Genes: THICY_RS05820

17. Tetradecanoyl-[acyl-carrier protein]:malonyl-[acyl-carrier-protein] C-acyltransferase (decarboxylating), EC 2.3.1.179, 2.3.1.180, 2.3.1.41
   Myristoyl-ACP + Malonyl-acyl-carrierprotein- → CO2 + 3-oxohexadecanoyl-acp + ACP  (cytosol)
   Genes: (THICY_RS05810 and THICY_RS05830) or THICY_RS01385

18. (3R)-3-Hydroxypalmitoyl-[acyl-carrier-protein]:NADP+ oxidoreductase, EC 1.1.1.100, 2.3.1.85, 2.3.1.86
   NADP + R-3-hydroxypalmitoyl-acyl-carrierprotein- ⇌ NADPH + 3-oxohexadecanoyl-acp  (cytosol)
   Genes: THICY_RS05820

19. Octanoyl-[acyl-carrier protein]:malonyl-[acyl-carrier-protein] C-acyltransferase (decarboxylating), EC 2.3.1.179, 2.3.1.180, 2.3.1.41
   Octanoyl-ACP + Malonyl-acyl-carrierprotein- → CO2 + 3-oxodecanoyl-acp + ACP  (cytosol)
   Genes: (THICY_RS05810 and THICY_RS05830) or THICY_RS01385

20. (3R)-3-Hydroxydecanoyl-[acyl-carrier-protein]:NADP+ oxidoreductase, EC 1.1.1.100, 2.3.1.85, 2.3.1.86
   NADP + (R)-3-Hydroxydecanoyl-[acyl-carrier protein] ⇌ NADPH + H+ + 3-oxodecanoyl-acp  (cytosol)
   Genes: THICY_RS05820

21. Decanoyl-[acyl-carrier protein]:malonyl-CoA C-acyltransferase(decarboxylating, oxoacyl- and enoyl-reducing), EC 1.3.1.9, 2.3.1.86
   NADH + 2 H+ + (2E)-Decenoyl-[acp] → NAD + Decanoyl-ACP  (cytosol)
   Genes: THICY_RS04415

22. Butyryl-[acyl-carrier protein]:malonyl-CoA C-acyltransferase(decarboxylating, oxoacyl- and enoyl-reducing), EC 1.3.1.9, 2.3.1.86
   NADH + 2 H+ + But-2-enoyl-[acyl-carrier protein] → NAD + Butyryl-ACP  (cytosol)
   Genes: THICY_RS04415

23. rxn07579, EC 1.3.1.-, 1.3.1.9
   NADH + H+ + (2E)-Octadecenoyl-[acp] ⇌ NAD + Stearoyl-[acyl-carrier protein]  (cytosol)
   Genes: THICY_RS04415

24. fatty-acid--CoA ligase (hexadecenoate), peroxisomal
   ATP + CoA + hexadecenoate → PPi + AMP + Hexadecenoyl-CoA  (cytosol)
   Genes: THICY_RS08290

25. Octanoyl-[acyl-carrier protein]:malonyl-CoA C-acyltransferase(decarboxylating, oxoacyl- and enoyl-reducing), EC 1.3.1.9, 2.3.1.86
   NADH + H+ + (2E)-Octenoyl-[acp] → NAD + Octanoyl-ACP  (cytosol)
   Genes: THICY_RS04415

26. Palmitate:CoA ligase (AMP-forming), EC 6.2.1.3
   ATP + CoA + Palmitate → PPi + AMP + H+ + Palmitoyl-CoA  (cytosol)
   Genes: THICY_RS08290

27. Hexadecanoyl-[acyl-carrier protein]:malonyl-CoA C-acyltransferase(decarboxylating, oxoacyl- and enoyl-reducing), EC 1.3.1.9, 2.3.1.86
   NADH + H+ + (2E)-Hexadecenoyl-[acp] → NAD + hexadecanoyl-acp  (cytosol)
   Genes: THICY_RS04415

28. Tetradecanoyl-[acyl-carrier protein]:malonyl-CoA C-acyltransferase(decarboxylating, oxoacyl- and enoyl-reducing), EC 1.3.1.9, 2.3.1.86
   NADH + 2 H+ + (2E)-Tetradecenoyl-[acp] → NAD + Myristoyl-ACP  (cytosol)
   Genes: THICY_RS04415

29. Hexanoyl-[acyl-carrier protein]:malonyl-CoA C-acyltransferase(decarboxylating, oxoacyl- and enoyl-reducing), EC 1.3.1.9, 2.3.1.86
   NADH + H+ + (2E)-Hexenoyl-[acp] → NAD + Hexanoyl-ACP  (cytosol)
   Genes: THICY_RS04415

30. Myristicoyl-CoA desaturase (n-C14:0CoA -> n-C14:1CoA)
   2 H2O + NADP + Tetradecenoyl-CoA → NADPH + O2 + 2 H+ + Myristoyl-CoA  (cytosol)

Genes: THICY_RS05810, THICY_RS05830, THICY_RS01385, THICY_RS02025, THICY_RS02030, THICY_RS04415, THICY_RS05825, THICY_RS05820, THICY_RS08290